Purine Metabolism in Klebsiella pneumoniae strain KP12773
Subsystem of iYL1228 strain model KP12773, a genome-scale metabolic model of Klebsiella pneumoniae strain KP12773. It holds 6 reactions and 9 genes.

1. Adenine deaminase, EC 3.5.4.2
   Adenine + H2O + H+ → Hypoxanthine + Ammonium  (cytosol)
   Genes: ade [KPN_02554]

2. Xanthine dehydrogenase, EC 1.17.1.4
   H2O + Nicotinamide adenine dinucleotide + Xanthine → H+ + Nicotinamide adenine dinucleotide - reduced + Urate C5H4N4O3  (cytosol)
   Genes: KPN_01661

3. Uricase, EC 1.7.3.3
   2 H2O + O2 + Urate C5H4N4O3 → Allantoin + CO2 + Hydrogen peroxide  (cytosol)
   Genes: KPN_01663 and KPN_01666 and KPN_01665 and KPN_01788

4. Allantoinase, EC 3.5.2.5
   Allantoin + H2O → Allantoate + H+  (cytosol)
   Genes: KPN_01787

5. Allantoate amidohydrolase, EC 3.5.3.9
   Allantoate + 2 H2O + 2 H+ → CO2 + 2 Ammonium + (-)-Ureidoglycolate  (cytosol)
   Genes: KPN_01761

6. Ureidoglycolate hydrolase, EC 3.5.1.116, 3.5.3.19
   H2O + 2 H+ + (-)-Ureidoglycolate → CO2 + Glyoxylate + 2 Ammonium  (cytosol)
   Genes: KPN_01762